One subsystem of Model Exported from COBRA Toolbox (emilpaulitz/PCM), a genome-scale metabolic model of an organism or community that the file does not name: 6 reactions and 4 genes.

reaction | equation | compartment | EC | gene rule | PMID
L-glutamate:ferredoxin oxidoreductase (transaminating) | alpha-Ketoglutarate, 2-Oxoglutarate + Glutamine + 2 H+, proton + 2 Reduced ferredoxin + 0.30047 prot_G00614 -> 2 Glutamate + 2 Oxidized ferredoxin | chloroplast | 1.4.7.1 | ATShahdara_2G39290 | -
L-glutamate:ferredoxin oxidoreductase (transaminating) | alpha-Ketoglutarate, 2-Oxoglutarate + Glutamine + 2 H+, proton + 2 Reduced ferredoxin + 0.298901 prot_G01291 -> 2 Glutamate + 2 Oxidized ferredoxin | chloroplast | 1.4.7.1 | ATShahdara_5G12990 | -
L-glutamate:ferredoxin oxidoreductase (transaminating) | alpha-Ketoglutarate, 2-Oxoglutarate + Glutamine + 2 H+, proton + 2 Reduced ferredoxin + 0.409623 prot_G01382 -> 2 Glutamate + 2 Oxidized ferredoxin | chloroplast | 1.4.7.1 | ATShahdara_5G52290 | -
acetyl-CoA:oxaloacetate C-acetyltransferase (thioester-hydrolysing) | H2O, water + [FA0705] CoA 2:0 [Acetyl coenzyme A] + Oxaloacetate + 0.447731 prot_standard -> H+, proton + Citrate + Coenzyme A | chloroplast | 2.3.3.1, 2.3.3.3, 2.3.3.5, 2.3.3.16 | - | -
citrate hydro-lyase (cis-aconitate-forming) | Citrate + 4.73255 prot_G00510 -> H2O, water + cis-Aconitate | chloroplast | 4.2.1.3 | ATShahdara_2G13440 | -
citrate hydro-lyase (cis-aconitate-forming) (reversible) | H2O, water + cis-Aconitate + 4.82356 prot_G00510 -> Citrate | chloroplast | 4.2.1.3 | ATShahdara_2G13440 | -

Genes: ATShahdara_2G39290, ATShahdara_5G12990, ATShahdara_5G52290, ATShahdara_2G13440

Subsystem: MetaCyc:nitrogen remobilization from senescing leaves